One subsystem of AGORA 1.03 Bifidobacterium boum DSM 20432, a genome-scale metabolic model of Bifidobacterium boum DSM 20432: 4 reactions and 2 genes.

reaction | equation | compartment | EC | gene rule | PMID
Thioredoxin reductase (EC 1.8.1.9) | H+ + NADPH + Oxidized thioredoxin <=> NADP+ + Reduced thioredoxin | cytosol | - | g.239935.CDS.1452 | -
Thiosulfate thiol sulfurtransferase | 2 Reduced glutathione + thiosulfate(2-) <=> Oxidized glutathione + Hydrogen sulfide + Sulfite | cytosol | - | g.239935.CDS.1819 | -
AMP,sulfite:(FAD) oxidoreductase | AMP + FAD + 2 H+ + Sulfite <=> 5-adenylyl sulfate(2-) + FADH2 | cytosol | - | - | -
sulfite reductase (NADPH2) | 5 H+ + 3 NADPH + Sulfite => 3 H2O + Hydrogen sulfide + 3 NADP+ | cytosol | - | - | -

Genes: g.239935.CDS.1452, g.239935.CDS.1819

Subsystem: Sulfur metabolism